Galactose Degradation/Leloir Pathway (SMP0449147)

Organism: Escherichia coli O55:H7 str. CB9615
Category: Metabolite Pathway / Metabolic

Description
The degradation of galactose, also known as Leloir pathway, requires 3 main enzymes once Beta-D-galactose has been converted to galactose through an Aldose-1-epimerase. These are: galactokinase , galactose-1-phosphate uridylyltransferase and UDP-glucose 4-epimerase. Beta-D-galactose can be uptaken from the environment through a galactose proton symporter. It can also be produced by lactose degradation involving a lactose permease to uptake lactose from the environment and a beta-galactosidase to turn lactose into Beta-D-galactose. Galactose is degraded through the following process: Beta-D-galactose is introduced into the cytoplasm through a galactose proton symporter, or it can be synthesized from an alpha lactose that is introduced into the cytoplasm through a lactose permease. Alpha lactose interacts with water through a beta-galactosidase resulting in a beta-D-glucose and beta-D-galactose. Beta-D-galactose is isomerized into D-galactose. D-Galactose undergoes phosphorylation through a galactokinase, hence producing galactose 1 phosphate. On the other side of the pathway, a gluose-1-phosphate (product of the interaction of alpha-D-glucose 6-phosphate with a phosphoglucomutase resulting in a alpha-D-glucose-1-phosphate, an isomer of Glucose 1-phosphate, or an isomer of Beta-D-glucose 1-phosphate) interacts with UTP and a hydrogen ion in order to produce a uridine diphosphate glucose. This is followed by the interaction of galactose-1-phosphate with an established amount of uridine diphosphate glucose through a galactose-1-phosphate uridylyltransferase, which in turn output a glucose-1-phosphate and a uridine diphosphate galactose. The glucose -1-phosphate is transformed into a uridine diphosphate glucose through UTP--glucose-1-phosphate uridylyltransferase. The product, uridine diphosphate glucose, can undergo a reversible reaction in which it can be turned into uridine diphosphategalactose through an UDP-glucose 4-epimerase, and so the cycle can keep going as long as more lactose or galactose is imported into the cell.

References
PMID 3158881, PMID 8905232, PMID 9278503, PMID 7966338, PMID 6313347, PMID 17126292, PMID 9097039, PMID 16738553, PMID 1530890, PMID 14702039